Butirosin and neomycin biosynthesis in Chromobacterium violaceum (strain ATCC 12472 / DSM 30191 / JCM 1249 / NBRC 12614 / NCIMB 9131 / NCTC 9757)
Subsystem of Path2Models BMID000000140220, a genome-scale metabolic model of Chromobacterium violaceum (strain ATCC 12472 / DSM 30191 / JCM 1249 / NBRC 12614 / NCIMB 9131 / NCTC 9757). It holds 1 reaction and 1 gene.
The model assigns no subsystems; reactions are grouped by the KEGG pathway of their KEGG reaction, so a group may be only a fragment of its pathway. Arrows are two-way because the pipeline did not curate directions.

1. ATP:D-glucose 6-phosphotransferase, EC 2.7.1.1, 2.7.1.2
   H(+) + beta-D-glucose 6-phosphate(2-) + ADP <=> ATP + D-glucopyranose  (intracellular)
   Genes: CV_RS00655
   KEGG R00299